Cardiolipin Biosynthesis CL(22:5(7Z,10Z,13Z,16Z,19Z)/18:1(9Z)/22:5(7Z,10Z,13Z,16Z,19Z)/20:4(5Z,8Z,11Z,14Z)) (SMP0080289, PW081305)

Organism: Bos taurus
Category: Metabolic

Description:
Cardiolipin (CL) is an important component of the inner mitochondrial membrane where it constitutes about 20% of the total lipid composition. It is essential for the optimal function of numerous enzymes that are involved in mitochondrial energy metabolism. (Wikipedia) Cardiolipin biosynthesis occurs mainly in the mitochondria, but there also exists an alternative synthesis route for CDP-diacylglycerol that takes place in the endoplasmic reticulum. This second route may supplement this pathway. All membrane-localized enzymes are coloured dark green in the image. First, dihydroxyacetone phosphate (or glycerone phosphate) from glycolysis is used by the cytosolic enzyme glycerol-3-phosphate dehydrogenase [NAD(+)] to synthesize sn-glycerol 3-phosphate. Second, the mitochondrial outer membrane enzyme glycerol-3-phosphate acyltransferase esterifies an acyl-group to the sn-1 position of sn-glycerol 3-phosphate to form 1-acyl-sn-glycerol 3-phosphate (lysophosphatidic acid or LPA). Third, the enzyme 1-acyl-sn-glycerol-3-phosphate acyltransferase converts LPA into phosphatidic acid (PA or 1,2-diacyl-sn-glycerol 3-phosphate) by esterifying an acyl-group to the sn-2 position of the glycerol backbone. PA is then transferred to the inner mitochondrial membrane to continue cardiolipin synthesis. Fourth, magnesium-dependent phosphatidate cytidylyltransferase catalyzes the conversion of PA into CDP-diacylglycerol. Fifth, CDP-diacylglycerol--glycerol-3-phosphate 3-phosphatidyltransferase synthesizes phosphatidylglycerophosphate (PGP). Sixth, phosphatidylglycerophosphatase and protein-tyrosine phosphatase dephosphorylates PGP to form phosphatidylglycerol (PG). Last, cardiolipin synthase catalyzes the synthesis of cardiolipin by transferring a phosphatidyl group from a second CDP-diacylglycerol to PG. It requires a divalent metal cation cofactor.

Reactions:
1. NADH + Dihydroxyacetone phosphate + Hydrogen Ion => NAD + Glycerol 3-phosphate; enzyme: Glycerol-3-phosphate dehydrogenase [NAD(+)], cytoplasmic (GPD1)
2. Clupanodonoyl-CoA + Glycerol 3-phosphate => Coenzyme A + LPA(22:5(7Z,10Z,13Z,16Z,19Z)/0:0); enzyme: Dihydroxyacetone phosphate acyltransferase (GNPAT)
3. Oleoyl-CoA + LPA(22:5(7Z,10Z,13Z,16Z,19Z)/0:0) => Coenzyme A + PA(22:5(7Z,10Z,13Z,16Z,19Z)/18:1(9Z)); enzyme: 1-acyl-sn-glycerol-3-phosphate acyltransferase delta (AGPAT4)
4. Transport: PA(22:5(7Z,10Z,13Z,16Z,19Z)/18:1(9Z)) [Mitochondrial Outer Membrane] => PA(22:5(7Z,10Z,13Z,16Z,19Z)/18:1(9Z)) [Mitochondrial Inner Membrane]
5. PA(22:5(7Z,10Z,13Z,16Z,19Z)/18:1(9Z)) + Cytidine triphosphate => CDP-DG(22:5(7Z,10Z,13Z,16Z,19Z)/18:1(9Z)) + Pyrophosphate; enzyme: Phosphatidate cytidylyltransferase 2 (CDS2); EC 2.7.7.41
6. CDP-DG(22:5(7Z,10Z,13Z,16Z,19Z)/18:1(9Z)) + Glycerol 3-phosphate => Cytidine monophosphate + PGP(22:5(7Z,10Z,13Z,16Z,19Z)/18:1(9Z)); enzyme: CDP-diacylglycerol--glycerol-3-phosphate 3-phosphatidyltransferase, mitochondrial (PGS1); EC 2.7.8.5
7. Water + PGP(22:5(7Z,10Z,13Z,16Z,19Z)/18:1(9Z)) => PG(22:5(7Z,10Z,13Z,16Z,19Z)/18:1(9Z)) + Phosphate; enzyme: Protein tyrosine phosphatase, mitochondrial 1 (PTPMT1)
8. CDP-DG(22:5(7Z,10Z,13Z,16Z,19Z)/20:4(5Z,8Z,11Z,14Z)) + PG(22:5(7Z,10Z,13Z,16Z,19Z)/18:1(9Z)) => Cytidine monophosphate + CL(22:5(7Z,10Z,13Z,16Z,19Z)/18:1(9Z)/22:5(7Z,10Z,13Z,16Z,19Z)/20:4(5Z,8Z,11Z,14Z)); enzyme: CRLS1 protein (CRLS1)

Linked pathways:
Glycolysis via Dihydroxyacetone phosphate

Proteins:
Glycerol-3-phosphate dehydrogenase [NAD(+)], cytoplasmic (GPD1, Q5EA88); Phosphatidate cytidylyltransferase 2 (CDS2, A0JNC1); Dihydroxyacetone phosphate acyltransferase (GNPAT, A4IF87); CDP-diacylglycerol--glycerol-3-phosphate 3-phosphatidyltransferase, mitochondrial (PGS1, Q2KJ28); CRLS1 protein (CRLS1, A5PJS7); Protein tyrosine phosphatase, mitochondrial 1 (PTPMT1, Q2NKZ7); 1-acyl-sn-glycerol-3-phosphate acyltransferase delta (AGPAT4, Q5E9R2)

Metabolites:
CDP-DG(22:5(7Z,10Z,13Z,16Z,19Z)/18:1(9Z)); CDP-DG(22:5(7Z,10Z,13Z,16Z,19Z)/20:4(5Z,8Z,11Z,14Z)); CL(22:5(7Z,10Z,13Z,16Z,19Z)/18:1(9Z)/22:5(7Z,10Z,13Z,16Z,19Z)/20:4(5Z,8Z,11Z,14Z)); Clupanodonoyl-CoA; Coenzyme A; Cytidine monophosphate; Cytidine triphosphate; Dihydroxyacetone phosphate; Glycerol 3-phosphate; Hydrogen Ion; LPA(22:5(7Z,10Z,13Z,16Z,19Z)/0:0); NAD; NADH; Oleoyl-CoA; PA(22:5(7Z,10Z,13Z,16Z,19Z)/18:1(9Z)); PG(22:5(7Z,10Z,13Z,16Z,19Z)/18:1(9Z)); PGP(22:5(7Z,10Z,13Z,16Z,19Z)/18:1(9Z)); Phosphate; Pyrophosphate; Water